One subsystem of AGORA2 Escherichia coli 541 1, a genome-scale metabolic model of Escherichia coli 541 1, version 2.01: 12 reactions and 25 genes.

reaction | equation | compartment | EC | gene rule | PMID
Alanyl Aminopeptidase (Cys-Gly) | L-cysteinylglycine + H2O => L-cysteine + Glycine | cytosol | 3.4.11.1, 3.4.11.2, 3.4.11.23, 3.4.13.-, 3.4.13.18 | (WP_001018194.1 or EC5411_RS10370) or EC5411_RS08675 or EC5411_RS02480 or EC5411_RS14065 or EC5411_RS17660 or EC5411_RS13310 or (WP_000133582.1 or EC5411_RS01820) or (EC5411_RS09190 or EC5411_RS13310) | -
Gamma-Glutamylcysteine Synthetase | ATP + L-cysteine + L-glutamate => ADP + gamma-L-Glutamyl-L-cysteine + H+ + phosphate | cytosol | 6.3.2.2 | EC5411_RS21365 or WP_000611802.1 or WP_001130620.1 | -
Glutathione Synthetase | ATP + gamma-L-Glutamyl-L-cysteine + Glycine => ADP + Reduced glutathione + H+ + phosphate | cytosol | 6.3.2.3 | WP_000593273.1 or EC5411_RS19930 | -
Glutathione: 15-HPETE oxidoreductase | 15(S)-HPETE(1-) + 2 Reduced glutathione <=> Oxidized glutathione + H2O + (15S)-15-Hydroxy-5,8,11-cis-13-trans-eicosatetraenoate | cytosol | - | WP_001154187.1 or EC5411_RS05700 | -
glutathione disulfide reductase | 2 Reduced glutathione + NADP+ <=> Oxidized glutathione + H+ + NADPH | cytosol | 1.8.1.7 | WP_000160808.1 or EC5411_RS22125 | -
Glutathione Peroxidase | 2 Reduced glutathione + Hydrogen peroxide => Oxidized glutathione + 2 H2O | cytosol | 1.11.1.9 | (WP_001154187.1 or EC5411_RS05700) or (WP_001154187.1 or EC5411_RS05700) | -
Glutathione:poly(4-glutamyl-cysteinyl)glycine 4-glutamylcysteinyltransferase | (gamma-Glutamylcysteine)n-glycine + Reduced glutathione <=> [Glu(-Cys)]n+1-Gly + Glycine | cytosol | - | WP_000595073.1 | -
5-Oxoproline Amidohydrolase (ATP-Hydrolysing) (Ir) | 5-oxoprolinate + ATP + 2 H2O => ADP + L-glutamate + H+ + phosphate | cytosol | 3.5.2.9 | EC5411_RS19975 or WP_000105559.1 | -
(5-Glutamyl)-peptide:amino-acid 5-glutamyltransferase | L-3-Cyanoalanine + L-glutamate + H+ <=> gamma-Glutamyl-beta-cyanoalanine + H2O | cytosol | 2.3.2.2 | EC5411_RS22510 | -
(5-Glutamyl)-peptide:amino-acid 5-glutamyltransferase | L-3-Cyanoalanine + L-glutamate + 2 H+ => gamma-Glutamyl-3-aminopropiononitrile + CO2 + H2O | cytosol | 2.3.2.2 | EC5411_RS22510 | -
Gamma-glutamyltransferase | L-cysteinylglycine + L-glutamate => Reduced glutathione + H2O | cytosol | 2.3.2.2 | EC5411_RS22510 | -
trypanothione:hydroperoxide oxidoreductase | N1,N8-Bis(glutathionyl)spermidine + Hydroperoxide <=> H2O + ROH + Trypanothione disulfide | cytosol | - | WP_000152314.1 or WP_001068682.1 | -

Genes: EC5411_RS22510, WP_001018194.1, EC5411_RS10370, EC5411_RS08675, EC5411_RS02480, EC5411_RS14065, EC5411_RS17660, EC5411_RS13310, WP_000133582.1, EC5411_RS01820, EC5411_RS09190, EC5411_RS21365, WP_000611802.1, WP_001130620.1, WP_001154187.1, EC5411_RS05700, WP_000160808.1, EC5411_RS22125, WP_000593273.1, EC5411_RS19930, EC5411_RS19975, WP_000105559.1, WP_000595073.1, WP_000152314.1, WP_001068682.1

Subsystem: Glutathione metabolism